One subsystem of Path2Models BMID000000142433, a genome-scale metabolic model of Coprococcus sp. ART55/1: 9 reactions and 5 genes.
The model assigns no subsystems; reactions are grouped by the KEGG pathway of their KEGG reaction, so a group may be only a fragment of its pathway. Arrows are two-way because the pipeline did not curate directions.

reaction | equation | compartment | EC | gene rule | PMID
ATP:FMN adenylyltransferase | H(+) + ATP + flavin mononucleotide <-> diphosphate(3-) + FAD | intracellular | 2.7.7.2 | CCU_24910 | -
GTP 7,8-8,9-dihydrolase (diphosphate-forming) | 3 H2O + GTP <-> 2 H(+) + diphosphate(3-) + formate + 2,5-diamino-4-hydroxy-6-(5-phosphonatoribosylamino)pyrimidine(3-) | intracellular | 3.5.4.25 | CCU_12020 | -
2,5-Diamino-6-hydroxy-4-(5-phosphoribosylamino)-pyrimidine 2-aminohydrolase | H(+) + H2O + 2,5-diamino-4-hydroxy-6-(5-phosphonatoribosylamino)pyrimidine(3-) <-> NH4(+) + 5-amino-6-(5-phospho-D-ribosylamino)uracil | intracellular | 3.5.4.26 | CCU_12040 | -
5-amino-6-(5-phosphoribitylamino)uracil:NADP+ 1'-oxidoreductase | H(+) + 5-amino-6-(5-phospho-D-ribosylamino)uracil + NADPH <-> 5-amino-6-(5-phospho-D-ribitylamino)uracil + NADP(+) | intracellular | 1.1.1.193 | CCU_12040 | -
D-ribulose 5-phosphate formate-lyase (L-3,4-dihydroxybutan-2-one 4-phosphate-forming) | H(+) + 1-deoxy-L-glycero-tetrulose 4-phosphate + formate <-> D-ribulose 5-phosphate(2-) | intracellular | 4.1.99.12 | CCU_12020 | -
ATP:riboflavin 5'-phosphotransferase | H(+) + flavin mononucleotide + ADP <-> riboflavin + ATP | intracellular | 2.7.1.26 | CCU_24910 | -
6,7-Dimethyl-8-(1-D-ribityl)lumazine:6,7-dimethyl-8-(1-D-ribityl)lumazine 2,3-butanediyltransferase | H(+) + riboflavin + 5-amino-6-(D-ribitylamino)uracil <-> H(+) + 2 6,7-dimethyl-8-(1-D-ribityl)lumazine | intracellular | 2.5.1.9 | CCU_12030 | -
5-amino-6-(D-ribitylamino)uracil butanedionetransferase | H(+) + 6,7-dimethyl-8-(1-D-ribityl)lumazine + 2 H2O + phosphate <-> H(+) + 1-deoxy-L-glycero-tetrulose 4-phosphate + 5-amino-6-(D-ribitylamino)uracil | intracellular | 2.5.1.78, 2.5.1.9 | CCU_12010 | -
CTP:riboflavin 5'-phosphotransferase | H(+) + CDP + flavin mononucleotide <-> riboflavin + CTP(3-) | intracellular | 2.7.1.161 | CCU_24910 | -

Genes: CCU_12020, CCU_24910, CCU_12040, CCU_12010, CCU_12030

Subsystem: Riboflavin metabolism